A KEGG organism pathway
Organism: Klebsiella pneumoniae CG43 (Prokaryotes > Bacteria > Enterobacteria > Klebsiella) (part 3 of 3)
The steps and any description are KEGG's general ones. This genome's genes are matched to them by orthology.

Further reactions:
  (R)-Lactate <=> Pyruvate. (R)-Lactate + NAD+ <=> Pyruvate + NADH + H+ (R00704, EC 1.1.1.28). Catalysed by D-lactate dehydrogenase (quinone): D364_13095; D-lactate dehydrogenase: D364_07140.
  Ethanol <=> Acetaldehyde. Ethanol + NADP+ <=> Acetaldehyde + NADPH + H+ (R00746, EC 1.1.1.2). Catalysed by alcohol/geraniol dehydrogenase (NADP+): D364_23850; alcohol dehydrogenase (NADP+): D364_20565.
  Ethanol <=> Acetaldehyde. Ethanol + NAD+ <=> Acetaldehyde + NADH + H+ (R00754, EC 1.1.1.1). Catalysed by alcohol dehydrogenase: D364_21435; S-(hydroxymethyl)glutathione dehydrogenase / alcohol dehydrogenase: D364_10025; alcohol dehydrogenase: D364_14200; acetaldehyde dehydrogenase / alcohol dehydrogenase: D364_11255; alcohol dehydrogenase, propanol-preferring: adhP (D364_09500).
  D-Fructose 1-phosphate <=> Glycerone phosphate. D-Fructose 1-phosphate <=> Glycerone phosphate + D-Glyceraldehyde (R02568, EC 4.1.2.13). Catalysed by fructose-bisphosphate aldolase, class II: D364_01780, D364_17265; fructose-bisphosphate aldolase, class I: D364_12990.
  D-Glucose 1-phosphate <=> alpha-D-Glucose. D-Glucose 1-phosphate + H2O <=> alpha-D-Glucose + Orthophosphate (R00947, EC 3.1.3.10). Catalysed by glucose-1-phosphatase: D364_05340; glucose-1-phosphatase: D364_21330.
  alpha-D-Glucose <=> beta-D-Glucose (R01602, EC 5.1.3.3). Catalysed by aldose 1-epimerase: galM (D364_03980).
  beta-D-Glucose <=> beta-D-Glucose 6-phosphate. ATP + beta-D-Glucose <=> ADP + beta-D-Glucose 6-phosphate (R01600, EC 2.7.1.2). Catalysed by glucokinase: glk (D364_13950).
  alpha-D-Glucose <=> alpha-D-Glucose 6-phosphate. ATP + alpha-D-Glucose <=> ADP + alpha-D-Glucose 6-phosphate (R01786, EC 2.7.1.2). Catalysed by glucokinase: glk.
  D-Glucose 1-phosphate <=> alpha-D-Glucose 6-phosphate (R00959, EC 5.4.2.2). Catalysed by phosphoglucomutase: D364_03715.
  Butanal <=> Butanoyl-CoA. Butanal + CoA + NAD+ <=> Butanoyl-CoA + NADH + H+ (R01172, EC 1.2.1.10). Catalysed by acetaldehyde dehydrogenase / alcohol dehydrogenase: D364_11255; acetaldehyde dehydrogenase: D364_10855.
  myo-Inositol <=> 2,4,6/3,5-Pentahydroxycyclohexanone. myo-Inositol + NAD+ <=> 2,4,6/3,5-Pentahydroxycyclohexanone + NADH + H+ (R01183, EC 1.1.1.18). Catalysed by myo-inositol 2-dehydrogenase / D-chiro-inositol 1-dehydrogenase: D364_02605, D364_23810.
  2,4,6/3,5-Pentahydroxycyclohexanone <=> 3D-3,5/4-Trihydroxycyclohexane-1,2-dione. 2,4,6/3,5-Pentahydroxycyclohexanone <=> 3D-3,5/4-Trihydroxycyclohexane-1,2-dione + H2O (R02782, EC 4.2.1.44). Catalysed by inosose dehydratase: D364_02590, D364_09205, D364_23820.
  3D-3,5/4-Trihydroxycyclohexane-1,2-dione <=> 5-Deoxy-D-glucuronate. 3D-3,5/4-Trihydroxycyclohexane-1,2-dione + H2O <=> 5-Deoxy-D-glucuronate (R08603, EC 3.7.1.22). Catalysed by 3D-(3,5/4)-trihydroxycyclohexane-1,2-dione acylhydrolase (decyclizing): D364_23805.
  5-Deoxy-D-glucuronate <=> 2-Deoxy-5-keto-D-gluconic acid (R08503, EC 5.3.1.30). Catalysed by 5-deoxy-glucuronate isomerase: D364_23785.
  2-Deoxy-5-keto-D-gluconic acid <=> 2-Deoxy-5-keto-D-gluconic acid 6-phosphate. 2-Deoxy-5-keto-D-gluconic acid + ATP <=> 2-Deoxy-5-keto-D-gluconic acid 6-phosphate + ADP (R05661, EC 2.7.1.92). Catalysed by 5-dehydro-2-deoxygluconokinase: D364_23800.
  Benzoyl phosphate <=> Benzoate. Benzoyl phosphate + H2O <=> Benzoate + Orthophosphate (R01421, EC 3.6.1.7). Catalysed by acylphosphatase: D364_05225.
  D-Glucuronate <=> D-Fructuronate (R01482, EC 5.3.1.12). Catalysed by glucuronate isomerase: D364_18135.
  Pyridoxine <=> Pyridoxal. Pyridoxine + NADP+ <=> Pyridoxal + NADPH + H+ (R01708, EC 1.1.1.65). Catalysed by pyridoxine 4-dehydrogenase: D364_16615.
  Pyridoxamine <=> Pyridoxal. Pyridoxamine + H2O + Oxygen <=> Pyridoxal + Ammonia + Hydrogen peroxide (R01710, EC 1.4.3.5). Catalysed by pyridoxamine 5'-phosphate oxidase: D364_10150.
  Pyridoxine <=> Pyridoxal. Pyridoxine + Oxygen <=> Pyridoxal + Hydrogen peroxide (R01711, EC 1.4.3.5). Catalysed by pyridoxamine 5'-phosphate oxidase: D364_10150.
  L-Homoserine <=> O-Phospho-L-homoserine. ATP + L-Homoserine <=> ADP + O-Phospho-L-homoserine (R01771, EC 2.7.1.39). Catalysed by homoserine kinase: D364_00010.
  O-Phospho-L-homoserine <=> L-Threonine. O-Phospho-L-homoserine + H2O <=> L-Threonine + Orthophosphate (R01466, EC 4.2.3.1). Catalysed by threonine synthase: D364_00015.
  L-Threonine <=> Glycine. L-Threonine <=> Glycine + Acetaldehyde (R00751, EC 4.1.2.48). Catalysed by threonine aldolase: D364_04740.
  L-Homoserine <=> L-Aspartate 4-semialdehyde. L-Homoserine + NAD+ <=> L-Aspartate 4-semialdehyde + NADH + H+ (R01773, EC 1.1.1.3). Catalysed by bifunctional aspartokinase / homoserine dehydrogenase 1: thrA; bifunctional aspartokinase / homoserine dehydrogenase 2: metL.
  L-Homoserine <=> L-Aspartate 4-semialdehyde. L-Homoserine + NADP+ <=> L-Aspartate 4-semialdehyde + NADPH + H+ (R01775, EC 1.1.1.3). Catalysed by bifunctional aspartokinase / homoserine dehydrogenase 1: thrA; bifunctional aspartokinase / homoserine dehydrogenase 2: metL.
  L-Homoserine <=> O-Succinyl-L-homoserine. Succinyl-CoA + L-Homoserine <=> CoA + O-Succinyl-L-homoserine (R01777, EC 2.3.1.46). Catalysed by homoserine O-succinyltransferase/O-acetyltransferase: D364_22380.
  Pectin <=> Pectate. Pectin + n H2O <=> n Methanol + Pectate (R02362, EC 3.1.1.11). Catalysed by pectinesterase: D364_04125.
  4-(4-Deoxy-alpha-D-gluc-4-enuronosyl)-D-galacturonate <=> 5-Dehydro-4-deoxy-D-glucuronate. 4-(4-Deoxy-alpha-D-gluc-4-enuronosyl)-D-galacturonate <=> 2 5-Dehydro-4-deoxy-D-glucuronate (R04382, EC 4.2.2.6). Catalysed by oligogalacturonide lyase: D364_16585.
  L-Rhamnose <=> L-Rhamnulose (R02437, EC 5.3.1.14). Catalysed by L-rhamnose isomerase: D364_21465.
  L-Rhamnulose <=> L-Rhamnulose 1-phosphate. ATP + L-Rhamnulose <=> ADP + L-Rhamnulose 1-phosphate (R03014, EC 2.7.1.5). Catalysed by rhamnulokinase: rhaB (D364_21470).
  L-Rhamnulose 1-phosphate <=> (S)-Lactaldehyde + Glycerone phosphate. L-Rhamnulose 1-phosphate <=> Glycerone phosphate + (S)-Lactaldehyde (R02263, EC 4.1.2.19). Catalysed by rhamnulose-1-phosphate aldolase: D364_21460.
  (S)-Lactaldehyde <=> (S)-Lactate. (S)-Lactaldehyde + NAD+ + H2O <=> (S)-Lactate + NADH + H+ (R01446, EC 1.2.1.22). Catalysed by lactaldehyde dehydrogenase / glycolaldehyde dehydrogenase: D364_07360.
  (S)-Lactate <=> Pyruvate. (S)-Lactate + NAD+ <=> Pyruvate + NADH + H+ (R00703, EC 1.1.1.27). Catalysed by L-lactate dehydrogenase: D364_08340.
  L-Rhamnonate <=> 2-Dehydro-3-deoxy-L-rhamnonate. L-Rhamnonate <=> 2-Dehydro-3-deoxy-L-rhamnonate + H2O (R03774, EC 4.2.1.90). Catalysed by L-rhamnonate dehydratase: D364_13515.
  2-Dehydro-3-deoxy-L-rhamnonate <=> (S)-Lactaldehyde. 2-Dehydro-3-deoxy-L-rhamnonate <=> (S)-Lactaldehyde + Pyruvate (R02261, EC 4.1.2.53). Catalysed by 2-dehydro-3-deoxy-L-rhamnonate aldolase: D364_13505.
  D-Mannonate <=> D-Fructuronate. D-Mannonate + NAD+ <=> D-Fructuronate + NADH + H+ (R02454, EC 1.1.1.57). Catalysed by fructuronate reductase: D364_08060.
  4-Hydroxyphenylacetate <=> 3,4-Dihydroxyphenylacetate. 4-Hydroxyphenylacetate + Oxygen + NADH + H+ <=> 3,4-Dihydroxyphenylacetate + NAD+ + H2O (R02698, EC 1.14.14.9). Catalysed by 4-hydroxyphenylacetate 3-monooxygenase: D364_24355; flavin reductase (NADH): hpaC (D364_24350).
  N-Succinyl-LL-2,6-diaminoheptanedioate <=> LL-2,6-Diaminoheptanedioate. N-Succinyl-LL-2,6-diaminoheptanedioate + H2O <=> Succinate + LL-2,6-Diaminoheptanedioate (R02734, EC 3.5.1.18). Catalysed by succinyl-diaminopimelate desuccinylase: D364_08890, D364_14290.
  LL-2,6-Diaminoheptanedioate <=> meso-2,6-Diaminoheptanedioate (R02735, EC 5.1.1.7). Catalysed by diaminopimelate epimerase: dapF (D364_21950).
  meso-2,6-Diaminoheptanedioate <=> L-Lysine. meso-2,6-Diaminoheptanedioate <=> L-Lysine + CO2 (R00451, EC 4.1.1.20). Catalysed by diaminopimelate decarboxylase: D364_16510.
  Oxamate + Carbamoyl phosphate <=> Oxalureate. Carbamoyl phosphate + Oxamate <=> Orthophosphate + Oxalureate (R02937, EC 2.1.3.5). Catalysed by oxamate carbamoyltransferase: D364_09070.
  L-Fucose <=> L-Fuculose (R03163, EC 5.3.1.25, 5.3.1.3). Catalysed by L-fucose/D-arabinose isomerase: fucI (D364_16080).
  L-Fuculose <=> L-Fuculose 1-phosphate. ATP + L-Fuculose <=> ADP + L-Fuculose 1-phosphate (R03241, EC 2.7.1.51). Catalysed by L-fuculokinase: D364_16085.
  L-Fuculose 1-phosphate <=> (S)-Lactaldehyde + Glycerone phosphate. L-Fuculose 1-phosphate <=> Glycerone phosphate + (S)-Lactaldehyde (R02262, EC 4.1.2.17). Catalysed by L-fuculose-phosphate aldolase: D364_16070.
  D-Fructose <=> D-Fructose 1-phosphate. Protein N(pi)-phospho-L-histidine + D-Fructose <=> Protein histidine + D-Fructose 1-phosphate (R03232, EC 2.7.1.202). Catalysed by fructose PTS system EIIA component: D364_08935; fructose PTS system EIIB component: D364_08930; fructose PTS system EIIBC or EIIC component: D364_08925, D364_13230.
  2-Carboxy-2,5-dihydro-5-oxofuran-2-acetate <=> 3-Carboxy-cis,cis-muconate (R03307, EC 5.5.1.2). Catalysed by 3-carboxy-cis,cis-muconate cycloisomerase: D364_07815.
  2-Carboxy-2,5-dihydro-5-oxofuran-2-acetate <=> 2-Oxo-2,3-dihydrofuran-5-acetate. 2-Carboxy-2,5-dihydro-5-oxofuran-2-acetate <=> 2-Oxo-2,3-dihydrofuran-5-acetate + CO2 (R03470, EC 4.1.1.44). Catalysed by 4-carboxymuconolactone decarboxylase: D364_07825, D364_08415, D364_16820, D364_21590.
  D-Allose 6-phosphate <=> D-Allulose 6-phosphate (R09030, EC 5.3.1.6). Catalysed by ribose 5-phosphate isomerase B: D364_05835.
  D-Allulose 6-phosphate <=> D-Fructose 6-phosphate (R09031, EC 5.1.3.-). Catalysed by D-allulose-6-phosphate 3-epimerase: D364_08710, D364_08940.
  Geraniol <=> Geranial. Geraniol + NADP+ <=> Geranial + NADPH + H+ (R03581, EC 1.1.1.183). Catalysed by alcohol/geraniol dehydrogenase (NADP+): D364_23850.
  7-Methyl-3-oxo-6-octenoyl-CoA <=> 5-Methylhex-4-enoyl-CoA + Acetyl-CoA. 7-Methyl-3-oxo-6-octenoyl-CoA + CoA <=> 5-Methylhex-4-enoyl-CoA + Acetyl-CoA (R08091, EC 2.3.1.16). Catalysed by acetyl-CoA acyltransferase: fadI, fadA.
  (2E)-5-Methylhexa-2,4-dienoyl-CoA <=> 3-Hydroxy-5-methylhex-4-enoyl-CoA. (2E)-5-Methylhexa-2,4-dienoyl-CoA + H2O <=> 3-Hydroxy-5-methylhex-4-enoyl-CoA (R08093, EC 4.2.1.17). Catalysed by enoyl-CoA hydratase: D364_07220; 3-hydroxyacyl-CoA dehydrogenase / enoyl-CoA hydratase / 3-hydroxybutyryl-CoA epimerase: fadJ; 3-hydroxyacyl-CoA dehydrogenase / enoyl-CoA hydratase / 3-hydroxybutyryl-CoA epimerase / enoyl-CoA isomerase: fadB.
  3-Hydroxy-5-methylhex-4-enoyl-CoA <=> 5-Methyl-3-oxo-4-hexenoyl-CoA. 3-Hydroxy-5-methylhex-4-enoyl-CoA + NAD+ <=> 5-Methyl-3-oxo-4-hexenoyl-CoA + NADH + H+ (R08094, EC 1.1.1.35). Catalysed by 3-hydroxyacyl-CoA dehydrogenase / enoyl-CoA hydratase / 3-hydroxybutyryl-CoA epimerase: fadJ; 3-hydroxyacyl-CoA dehydrogenase / enoyl-CoA hydratase / 3-hydroxybutyryl-CoA epimerase / enoyl-CoA isomerase: fadB.
  5-Methyl-3-oxo-4-hexenoyl-CoA <=> 3-Methylcrotonyl-CoA. 5-Methyl-3-oxo-4-hexenoyl-CoA + CoA <=> 3-Methylcrotonyl-CoA + Acetyl-CoA (R08095, EC 2.3.1.16). Catalysed by acetyl-CoA acyltransferase: fadI, fadA.
  2-Aminoethylphosphonate <=> Phosphonoacetaldehyde. 2-Aminoethylphosphonate + Pyruvate <=> Phosphonoacetaldehyde + L-Alanine (R04152, EC 2.6.1.37). Catalysed by 2-aminoethylphosphonate-pyruvate transaminase: D364_20770.
  O-Phospho-L-serine <=> 3-Phosphonooxypyruvate. O-Phospho-L-serine + 2-Oxoglutarate <=> 3-Phosphonooxypyruvate + L-Glutamate (R04173, EC 2.6.1.52). Catalysed by phosphoserine aminotransferase: D364_04900.
  2,3,4,5-Tetrahydrodipicolinate <=> (2S,4S)-4-Hydroxy-2,3,4,5-tetrahydrodipicolinate. 2,3,4,5-Tetrahydrodipicolinate + NAD+ + H2O <=> (2S,4S)-4-Hydroxy-2,3,4,5-tetrahydrodipicolinate + NADH + H+ (R04198, EC 1.17.1.8). Catalysed by 4-hydroxy-tetrahydrodipicolinate reductase: D364_00135.
  2,3,4,5-Tetrahydrodipicolinate <=> (2S,4S)-4-Hydroxy-2,3,4,5-tetrahydrodipicolinate. 2,3,4,5-Tetrahydrodipicolinate + NADP+ + H2O <=> (2S,4S)-4-Hydroxy-2,3,4,5-tetrahydrodipicolinate + NADPH + H+ (R04199, EC 1.17.1.8). Catalysed by 4-hydroxy-tetrahydrodipicolinate reductase: D364_00135.
  3-Chloro-cis,cis-muconate <=> Protoanemonin. 3-Chloro-cis,cis-muconate <=> Protoanemonin + Hydrochloric acid + CO2 (R05390, EC 5.5.1.1). Catalysed by muconate cycloisomerase: D364_09615.
  Protoanemonin <=> cis-Acetylacrylate. Protoanemonin + H2O <=> cis-Acetylacrylate (R05510, EC 3.1.1.45). Catalysed by carboxymethylenebutenolidase: D364_17615, D364_22040.
  2,3,4,5-Tetrahydrodipicolinate <=> N-Succinyl-2-L-amino-6-oxoheptanedioate. Succinyl-CoA + 2,3,4,5-Tetrahydrodipicolinate + H2O <=> CoA + N-Succinyl-2-L-amino-6-oxoheptanedioate (R04365, EC 2.3.1.117). Catalysed by 2,3,4,5-tetrahydropyridine-2,6-dicarboxylate N-succinyltransferase: dapD (D364_00860).
  N-Succinyl-LL-2,6-diaminoheptanedioate <=> N-Succinyl-2-L-amino-6-oxoheptanedioate. N-Succinyl-LL-2,6-diaminoheptanedioate + 2-Oxoglutarate <=> N-Succinyl-2-L-amino-6-oxoheptanedioate + L-Glutamate (R04475, EC 2.6.1.17). Catalysed by acetylornithine/N-succinyldiaminopimelate aminotransferase: argD (D364_19165).
  (1E,3E)-4-Hydroxybuta-1,3-diene-1,2,4-tricarboxylate <=> (1E)-4-Oxobut-1-ene-1,2,4-tricarboxylate. (1E)-4-Oxobut-1-ene-1,2,4-tricarboxylate <=> (1E,3E)-4-Hydroxybuta-1,3-diene-1,2,4-tricarboxylate (R07839, EC 5.3.2.8). Catalysed by 4-oxalomesaconate tautomerase: D364_20690.
  cis-4-Carboxymethylenebut-2-en-4-olide <=> 2-Maleylacetate. cis-4-Carboxymethylenebut-2-en-4-olide + H2O <=> 2-Maleylacetate (R03893, EC 3.1.1.45). Catalysed by carboxymethylenebutenolidase: D364_17615, D364_22040.
  4-Methylmuconolactone <=> 3-Methyl-cis,cis-hexadienedioate (R05300, EC 5.5.1.1). Catalysed by muconate cycloisomerase: D364_09615.
  trans-3-Chloro-2-propene-1-ol <=> trans-3-Chloroallyl aldehyde. trans-3-Chloro-2-propene-1-ol + NAD+ <=> trans-3-Chloroallyl aldehyde + NADH + H+ (R05233, EC 1.1.1.1). Catalysed by alcohol dehydrogenase: D364_21435; S-(hydroxymethyl)glutathione dehydrogenase / alcohol dehydrogenase: D364_10025; acetaldehyde dehydrogenase / alcohol dehydrogenase: D364_11255; alcohol dehydrogenase, propanol-preferring: adhP.
  cis-3-Chloro-2-propene-1-ol <=> cis-3-Chloroallyl aldehyde. cis-3-Chloro-2-propene-1-ol + NAD+ <=> cis-3-Chloroallyl aldehyde + NADH + H+ (R05234, EC 1.1.1.1). Catalysed by alcohol dehydrogenase: D364_21435; S-(hydroxymethyl)glutathione dehydrogenase / alcohol dehydrogenase: D364_10025; acetaldehyde dehydrogenase / alcohol dehydrogenase: D364_11255; alcohol dehydrogenase, propanol-preferring: adhP.
  Phenylacetaldehyde <=> Phenylacetic acid. Phenylacetaldehyde + NAD+ + H2O <=> Phenylacetic acid + NADH + H+ (R02536, EC 1.2.1.39). Catalysed by phenylacetaldehyde dehydrogenase: D364_02790, D364_07170.
  Benzoylacetyl-CoA <=> Benzoyl-CoA. Benzoylacetyl-CoA + CoA <=> Benzoyl-CoA + Acetyl-CoA (R05506, EC 2.3.1.16). Catalysed by acetyl-CoA acyltransferase: fadI, fadA.
  3-(2,3-Dihydroxyphenyl)propanoate <=> 2-Hydroxy-6-oxonona-2,4-diene-1,9-dioate. 3-(2,3-Dihydroxyphenyl)propanoate + Oxygen <=> 2-Hydroxy-6-oxonona-2,4-diene-1,9-dioate (R04376, EC 1.13.11.16). Catalysed by 2,3-dihydroxyphenylpropionate 1,2-dioxygenase: mhpB.
  3-(3-Hydroxyphenyl)propanoic acid <=> 3-(2,3-Dihydroxyphenyl)propanoate. 3-(3-Hydroxyphenyl)propanoic acid + Oxygen + NADH + H+ <=> 3-(2,3-Dihydroxyphenyl)propanoate + H2O + NAD+ (R06786, EC 1.14.13.127). Catalysed by 3-(3-hydroxy-phenyl)propionate hydroxylase: mhpA.
  Phenylpropanoate <=> cis-3-(Carboxy-ethyl)-3,5-cyclo-hexadiene-1,2-diol. Phenylpropanoate + Oxygen + NADH + H+ <=> cis-3-(Carboxy-ethyl)-3,5-cyclo-hexadiene-1,2-diol + NAD+ (R06782, EC 1.14.12.19). Catalysed by 3-phenylpropionate/trans-cinnamate dioxygenase ferredoxin reductase component: D364_17330.
  4-Chlorocatechol <=> 3-Chloro-cis,cis-muconate. 4-Chlorocatechol + Oxygen <=> 3-Chloro-cis,cis-muconate (R04258, EC 1.13.11.1). Catalysed by catechol 1,2-dioxygenase: D364_09605.
  Lactoyl-CoA <=> (S)-Lactate. Lactoyl-CoA + Acetate <=> (S)-Lactate + Acetyl-CoA (R05508, EC 2.8.3.1). Catalysed by propionate CoA-transferase: D364_08685.
  cis-2-Chloro-4-carboxymethylenebut-2-en-1,4-olide <=> 2-Chloromaleylacetate. cis-2-Chloro-4-carboxymethylenebut-2-en-1,4-olide + H2O <=> 2-Chloromaleylacetate (R05511, EC 3.1.1.45). Catalysed by carboxymethylenebutenolidase: D364_17615, D364_22040.
  trans-4-Carboxymethylenebut-2-en-4-olide <=> 2-Maleylacetate. trans-4-Carboxymethylenebut-2-en-4-olide + H2O <=> 2-Maleylacetate (R06838, EC 3.1.1.45). Catalysed by carboxymethylenebutenolidase: D364_17615, D364_22040.
  D-Mannonate <=> 2-Dehydro-3-deoxy-D-gluconate. D-Mannonate <=> 2-Dehydro-3-deoxy-D-gluconate + H2O (R05606, EC 4.2.1.8). Catalysed by mannonate dehydratase: D364_13270, D364_18580.
  2,5-Dichloro-carboxymethylenebut-2-en-4-olide <=> 2,5-Dichloro-4-oxohex-2-enedioate. 2,5-Dichloro-carboxymethylenebut-2-en-4-olide + H2O <=> 2,5-Dichloro-4-oxohex-2-enedioate (R06835, EC 3.1.1.45). Catalysed by carboxymethylenebutenolidase: D364_17615, D364_22040.
  1-Hydroxymethylnaphthalene <=> 1-Naphthaldehyde. 1-Hydroxymethylnaphthalene + NAD+ <=> 1-Naphthaldehyde + NADH + H+ (R06917, EC 1.1.1.1). Catalysed by alcohol dehydrogenase: D364_21435; S-(hydroxymethyl)glutathione dehydrogenase / alcohol dehydrogenase: D364_10025; acetaldehyde dehydrogenase / alcohol dehydrogenase: D364_11255; alcohol dehydrogenase, propanol-preferring: adhP.
  (2-Naphthyl)methanol <=> 2-Naphthaldehyde. (2-Naphthyl)methanol + NAD+ <=> 2-Naphthaldehyde + NADH + H+ (R06927, EC 1.1.1.1). Catalysed by alcohol dehydrogenase: D364_21435; S-(hydroxymethyl)glutathione dehydrogenase / alcohol dehydrogenase: D364_10025; acetaldehyde dehydrogenase / alcohol dehydrogenase: D364_11255; alcohol dehydrogenase, propanol-preferring: adhP.
  Trinitrotoluene <=> 4-Hydroxylamino-2,6-dinitrotoluene. Trinitrotoluene + 2 NADPH + 2 H+ <=> 4-Hydroxylamino-2,6-dinitrotoluene + 2 NADP+ + H2O (R08014, EC 1.-.-.-). Catalysed by nitroreductase: D364_04630; nitroreductase / dihydropteridine reductase: D364_02895; N-ethylmaleimide reductase: D364_10215.
  Trinitrotoluene <=> 4-Hydroxylamino-2,6-dinitrotoluene. Trinitrotoluene + 2 NADH + 2 H+ <=> 4-Hydroxylamino-2,6-dinitrotoluene + 2 NAD+ + H2O (R08017, EC 1.-.-.-). Catalysed by nitroreductase: D364_04630; nitroreductase / dihydropteridine reductase: D364_02895; N-ethylmaleimide reductase: D364_10215.
  Trinitrotoluene <=> 2-Hydroxylamino-4,6-dinitrotoluene. Trinitrotoluene + 2 NADH + 2 H+ <=> 2-Hydroxylamino-4,6-dinitrotoluene + 2 NAD+ + H2O (R08042, EC 1.-.-.-). Catalysed by nitroreductase: D364_04630; nitroreductase / dihydropteridine reductase: D364_02895; N-ethylmaleimide reductase: D364_10215.
  Nerol <=> cis-Citral. Nerol + NADP+ <=> cis-Citral + NADPH + H+ (R08083, EC 1.1.1.183). Catalysed by alcohol/geraniol dehydrogenase (NADP+): D364_23850.
  2-Fluorobenzoate <=> 2-Fluorocyclohexadiene-cis,cis-1,2-diol-1-carboxylate. 2-Fluorobenzoate + NADH + H+ + Oxygen <=> 2-Fluorocyclohexadiene-cis,cis-1,2-diol-1-carboxylate + NAD+ (R08100, EC 1.14.12.10). Catalysed by benzoate/toluate 1,2-dioxygenase subunit alpha: D364_09600; benzoate/toluate 1,2-dioxygenase subunit beta: D364_09595; benzoate/toluate 1,2-dioxygenase reductase component: D364_09590.
  2-Fluorobenzoate <=> 6-Fluorocyclohexadiene-cis,cis-1,2-diol-1-carboxylate. 2-Fluorobenzoate + NADH + H+ + Oxygen <=> 6-Fluorocyclohexadiene-cis,cis-1,2-diol-1-carboxylate + NAD+ (R08101, EC 1.14.12.10). Catalysed by benzoate/toluate 1,2-dioxygenase subunit alpha: D364_09600; benzoate/toluate 1,2-dioxygenase subunit beta: D364_09595; benzoate/toluate 1,2-dioxygenase reductase component: D364_09590.
  3-Fluorocatechol <=> 2-Fluoro-cis,cis-muconate. 3-Fluorocatechol + Oxygen <=> 2-Fluoro-cis,cis-muconate (R08114, EC 1.13.11.1). Catalysed by catechol 1,2-dioxygenase: D364_09605.
  5-Fluoromuconolactone <=> 2-Maleylacetate. 5-Fluoromuconolactone + H2O <=> 2-Maleylacetate + Hydrofluoric acid (R08120, EC 3.1.1.45). Catalysed by carboxymethylenebutenolidase: D364_17615, D364_22040.
  4-Fluorocatechol <=> 3-Fluoro-cis,cis-muconate. 4-Fluorocatechol + Oxygen <=> 3-Fluoro-cis,cis-muconate (R08115, EC 1.13.11.1). Catalysed by catechol 1,2-dioxygenase: D364_09605.
  3-Fluoro-cis,cis-muconate <=> 4-Fluoromuconolactone (R08116, EC 5.5.1.1). Catalysed by muconate cycloisomerase: D364_09615.
  4-Fluoromuconolactone <=> 2-Maleylacetate. 4-Fluoromuconolactone + H2O <=> 2-Maleylacetate + Hydrofluoric acid (R08121, EC 3.1.1.45). Catalysed by carboxymethylenebutenolidase: D364_17615, D364_22040.
  3-Fluorobenzoate <=> 3-Fluorocyclohexadiene-cis,cis-1,2-diol-1-carboxylate. 3-Fluorobenzoate + NADH + Oxygen + H+ <=> 3-Fluorocyclohexadiene-cis,cis-1,2-diol-1-carboxylate + NAD+ (R08108, EC 1.14.12.10). Catalysed by benzoate/toluate 1,2-dioxygenase subunit alpha: D364_09600; benzoate/toluate 1,2-dioxygenase subunit beta: D364_09595; benzoate/toluate 1,2-dioxygenase reductase component: D364_09590.
  3-Fluorocyclohexadiene-cis,cis-1,2-diol-1-carboxylate <=> 3-Fluorocatechol. 3-Fluorocyclohexadiene-cis,cis-1,2-diol-1-carboxylate + NAD+ <=> 3-Fluorocatechol + NADH + CO2 + H+ (R08111, EC 1.3.1.25). Catalysed by dihydroxycyclohexadiene carboxylate dehydrogenase: benD.
  3-Fluorobenzoate <=> 5-Fluorocyclohexadiene-cis,cis-1,2-diol-1-carboxylate. 3-Fluorobenzoate + NADH + H+ + Oxygen <=> 5-Fluorocyclohexadiene-cis,cis-1,2-diol-1-carboxylate + NAD+ (R08109, EC 1.14.12.10). Catalysed by benzoate/toluate 1,2-dioxygenase subunit alpha: D364_09600; benzoate/toluate 1,2-dioxygenase subunit beta: D364_09595; benzoate/toluate 1,2-dioxygenase reductase component: D364_09590.
  5-Fluorocyclohexadiene-cis,cis-1,2-diol-1-carboxylate <=> 4-Fluorocatechol. 5-Fluorocyclohexadiene-cis,cis-1,2-diol-1-carboxylate + NAD+ <=> 4-Fluorocatechol + NADH + CO2 + H+ (R08112, EC 1.3.1.25). Catalysed by dihydroxycyclohexadiene carboxylate dehydrogenase: benD.
  4-Fluorobenzoate <=> 4-Fluorocyclohexadiene-cis,cis-1,2-diol-1-carboxylate. 4-Fluorobenzoate + NADH + H+ + Oxygen <=> 4-Fluorocyclohexadiene-cis,cis-1,2-diol-1-carboxylate + NAD+ (R08110, EC 1.14.12.10). Catalysed by benzoate/toluate 1,2-dioxygenase subunit alpha: D364_09600; benzoate/toluate 1,2-dioxygenase subunit beta: D364_09595; benzoate/toluate 1,2-dioxygenase reductase component: D364_09590.
  4-Fluorocyclohexadiene-cis,cis-1,2-diol-1-carboxylate <=> 4-Fluorocatechol. 4-Fluorocyclohexadiene-cis,cis-1,2-diol-1-carboxylate + NAD+ <=> 4-Fluorocatechol + NADH + CO2 + H+ (R08113, EC 1.3.1.25). Catalysed by dihydroxycyclohexadiene carboxylate dehydrogenase: benD.
  Tetrachlorocatechol <=> Tetrachloro-cis,cis-muconate. Tetrachlorocatechol + Oxygen <=> Tetrachloro-cis,cis-muconate (R09134, EC 1.13.11.1). Catalysed by catechol 1,2-dioxygenase: D364_09605.
  2,3,5-Trichlorodienelactone <=> 2,3,5-Trichloromaleylacetate. 2,3,5-Trichlorodienelactone + H2O <=> 2,3,5-Trichloromaleylacetate (R09136, EC 3.1.1.45). Catalysed by carboxymethylenebutenolidase: D364_17615, D364_22040.
  3-Chloro-2-methyldienelactone <=> 3-Chloro-2-methylmaleylacetate. 3-Chloro-2-methyldienelactone + H2O <=> 3-Chloro-2-methylmaleylacetate (R09220, EC 3.1.1.45). Catalysed by carboxymethylenebutenolidase: D364_17615, D364_22040.
  2-Chloro-5-methyl-cis-dienelactone <=> 2-Chloro-5-methylmaleylacetate. 2-Chloro-5-methyl-cis-dienelactone + H2O <=> 2-Chloro-5-methylmaleylacetate (R09222, EC 3.1.1.45). Catalysed by carboxymethylenebutenolidase: D364_17615, D364_22040.
  Gallate <=> 1,2,3-Trihydroxybenzene. Gallate <=> 1,2,3-Trihydroxybenzene + CO2 (R03247, EC 4.1.1.59). Catalysed by gallate decarboxylase subunit C: D364_06035.
  Gallate <=> (1E)-4-Oxobut-1-ene-1,2,4-tricarboxylate. Gallate + Oxygen <=> (1E)-4-Oxobut-1-ene-1,2,4-tricarboxylate (R09565, EC 1.13.11.57). Catalysed by gallate dioxygenase: D364_20710.
  1D-chiro-Inositol <=> 1-Keto-D-chiro-inositol. 1D-chiro-Inositol + NAD+ <=> 1-Keto-D-chiro-inositol + NADH + H+ (R09951, EC 1.1.1.369). Catalysed by myo-inositol 2-dehydrogenase / D-chiro-inositol 1-dehydrogenase: D364_02605, D364_23810.
  1-Keto-D-chiro-inositol <=> 2,4,6/3,5-Pentahydroxycyclohexanone (R09952, EC 5.3.99.11). Catalysed by 2-keto-myo-inositol isomerase: D364_23775.
  Methanesulfonic acid <=> Sulfite. Methanesulfonic acid + Reduced FMN + Oxygen <=> FMN + Sulfite + H2O + Formaldehyde (R10206, EC 1.14.14.34, 1.14.14.5). Catalysed by FMN reductase: D364_05070; alkanesulfonate monooxygenase: D364_05060, D364_10820, D364_16050.
  2,6-Dihydroxybenzoate <=> Resorcinol. 2,6-Dihydroxybenzoate <=> Resorcinol + CO2 (R11353, EC 4.1.1.103). Catalysed by gamma-resorcylate decarboxylase: D364_21795.
  Oxamate <=> Ammonia + Oxalate. Oxamate + H2O <=> Oxalate + Ammonia (R11617, EC 3.5.1.126). Catalysed by oxamate amidohydrolase: D364_09060.
  3,24-Dioxocholest-4-en-26-oyl-CoA <=> 3-Oxochol-4-en-24-oyl-CoA. 3,24-Dioxocholest-4-en-26-oyl-CoA + CoA <=> 3-Oxochol-4-en-24-oyl-CoA + Propanoyl-CoA (R13467, EC 2.3.1.16). Catalysed by acetyl-CoA acyltransferase: fadI, fadA.
  3,22-Dioxochol-4-en-24-oyl-CoA <=> 3-Oxopregnene-20-carboxyl-CoA. 3,22-Dioxochol-4-en-24-oyl-CoA + CoA <=> 3-Oxopregnene-20-carboxyl-CoA + Acetyl-CoA (R13471, EC 2.3.1.16). Catalysed by acetyl-CoA acyltransferase: fadI, fadA.
  3-[(3aS,4S,5R,7aS)-5-Hydroxy-7a-methyl-1-oxooctahydro-1H-inden-4-yl]-3-oxopropanoyl-CoA <=> (3aS,4S,5R,7aS)-5-Hydroxy-7a-methyl-1-oxooctahydro-1H-indene-4-carboxyl-CoA + Acetyl-CoA. 3-[(3aS,4S,5R,7aS)-5-Hydroxy-7a-methyl-1-oxooctahydro-1H-inden-4-yl]-3-oxopropanoyl-CoA + CoA <=> (3aS,4S,5R,7aS)-5-Hydroxy-7a-methyl-1-oxooctahydro-1H-indene-4-carboxyl-CoA + Acetyl-CoA (R13479, EC 2.3.1.16). Catalysed by acetyl-CoA acyltransferase: fadI, fadA.
  9-Carboxy-6-methyl-3,7-dioxononanoyl-CoA <=> 7-Carboxy-4-methyl-5-oxoheptanoyl-CoA. 9-Carboxy-6-methyl-3,7-dioxononanoyl-CoA + CoA <=> 7-Carboxy-4-methyl-5-oxoheptanoyl-CoA + Acetyl-CoA (R13483, EC 2.3.1.16). Catalysed by acetyl-CoA acyltransferase: fadI, fadA.

Other genes on the map:
  fucU (D364_16090): L-fucose mutarotase [K02431; EC 5.1.3.29]
  D364_14670: 2Fe-2S ferredoxin [K04755]
  D364_16525: cupin [K26933; EC 4.2.99.25]

This pathway is Microbial metabolism in diverse environments - Klebsiella pneumoniae CG43.
KEGG pathway kpi01120

Modules complete in this genome:
  Pentose phosphate pathway (Pentose phosphate cycle) (M00004)
  Pentose phosphate pathway, oxidative phase, glucose-6P => ribulose-5P (M00006)
  Pentose phosphate pathway, non-oxidative phase, fructose-6P => ribose-5P (M00007)
  Entner-Doudoroff pathway, glucose-6P => glyceraldehyde-3P + pyruvate (M00008)
  Assimilatory sulfate reduction, sulfate => H2S (M00176)
  Homoprotocatechuate degradation, homoprotocatechuate => 2-oxohept-3-enedioate (M00533)
  Trans-cinnamate degradation, trans-cinnamate => acetyl-CoA (M00545)
  Ascorbate degradation, ascorbate => D-xylulose-5P (M00550)
  Dissimilatory nitrate reduction, nitrate => ammonia (M00530)
  Benzoate degradation, benzoate => catechol / methylbenzoate => methylcatechol (M00551)
  Catechol ortho-cleavage, catechol => 3-oxoadipate (M00568)
  Galacturonate degradation, bacteria, galacturonate => pyruvate + glyceraldehyde-3P (M00631)
  Phosphate acetyltransferase-acetate kinase pathway, acetyl-CoA => acetate (M00579)
  CAM (Crassulacean acid metabolism), dark (M00168)
  Phenylacetate degradation, phenylaxetate => acetyl-CoA/succinyl-CoA (M00878)
  Lysine degradation, bacteria, L-lysine => succinate (M00956)
